SRR9275498.asm1 (Gibbons-Lab/2021_microbiome_course_data): Amino Acid Metabolism
Organism: an organism or community that the file does not name
40 reactions and 24 genes.
The model file names no subsystems; reactions are grouped by the subsystem or pathway that their identifiers have in BiGG, VMH, KEGG or MetaCyc, so a group may be only a fragment of its pathway.

1. 2-Acetolactate methylmutase (2ACLMM)
   (S)-2-Acetolactate => 2-Oxo-3-hydroxyisovalerate  (cytosol)
   Genes: k141_71_21

2. (R)-2,3-Dihydroxy-3-methylbutanoate:NADP+ oxidoreductase (KARA4)
   (R)-2,3-Dihydroxy-3-methylbutanoate + NADP+ <=> 2-Oxo-3-hydroxyisovalerate + H+ + NADPH  (cytosol)
   Genes: k141_71_21

3. 2 methylbutanal dehydrogenase acid forming (2MBALDH)
   2 methylbutyraldehyde + H2O + NAD+ <=> 2 methyl butanoic acid + 2 H+ + NADH  (cytosol)

4. Acetolactate synthase (ACLS_b), EC 2.2.1.6
   (S)-2-Acetolactate + Thiamine diphosphate <=> Hydroxy ethyl Thiamin diphosphate + Pyruvate  (cytosol)
   Genes: k141_48_39

5. O3-Acetyl-L-serine acetate-lyase (adding hydrogen sulfide) (ACSERHS)
   O-Acetyl-L-serine + Reduced thioredoxin + Thiosulfate => Acetate + L-Cysteine + Sulfite + Oxidized thioredoxin + H+  (cytosol)
   Genes: k141_77_182

6. Aspartate transaminase (ASPTA4)
   2-Oxoglutarate + L-Cysteine => L-Glutamate + Mercaptopyruvate  (cytosol)
   Genes: k141_34_5

7. Aminopeptidase (AMPEP5)
   Ala L glu L + H2O <=> L-Alanine + L-Glutamate  (cytosol)
   Genes: k141_0_89

8. L-alanine dehydrogenase (ALAD_L), EC 1.4.1.1
   L-Alanine + H2O + NAD+ => H+ + NADH + Ammonium + Pyruvate  (cytosol)
   Genes: k141_50_48

9. Aminopeptidase (AMPEP13)
   Ala L asp L + H2O <=> L-Alanine + L-Aspartate  (cytosol)
   Genes: k141_0_89

10. Aminopeptidase (AMPEP14)
   H2O + H+ + Met L ala L C8H16N2O3S <=> L-Alanine + L-Methionine  (cytosol)
   Genes: k141_0_89

11. Aminopeptidase (AMPEP10)
   Gly asp L + H2O <=> L-Aspartate + Glycine  (cytosol)
   Genes: k141_0_89

12. Argininosuccinate synthase, reversible (ARGSS2)
   L-Aspartate + ATP + L-Citrulline => AMP + N(omega)-(L-Arginino)succinate + Diphosphate + H+  (cytosol)
   Genes: k141_77_84

13. Aminopeptidase (AMPEP1)
   Gly asn L + H2O <=> L-Asparagine + Glycine  (cytosol)
   Genes: k141_0_89

14. Aminopeptidase (AMPEP8)
   Gly glu L + H2O <=> L-Glutamate + Glycine  (cytosol)
   Genes: k141_0_89

15. Ornithine transacetylase (ORNTAC), EC 2.3.1.35
   N2-Acetyl-L-ornithine + L-Glutamate <=> N-Acetyl-L-glutamate + Ornithine  (cytosol)
   Genes: k141_77_89

16. Ornithine carbamoyltransferase (OCBT_2)
   Carbamoyl phosphate + Ornithine <=> L-Citrulline + H+ + Phosphate  (cytosol)
   Genes: k141_77_86

17. Aminopeptidase (AMPEP11)
   Gly pro L C7H12N2O3 + H2O => Glycine + H+ + L-Proline  (cytosol)
   Genes: k141_0_89

18. Aminopeptidase (AMPEP15)
   H2O + Proline-histidine-glutamine tripeptide => L-Glutamate + L-Histidine + L-Proline  (cytosol)
   Genes: k141_0_89

19. Aminopeptidase (AMPEP18)
   H2O + Serine-glutamine-glycine tripeptide => L-Glutamate + Glycine + L-Serine  (cytosol)
   Genes: k141_0_89

20. Carbamoyl-phosphate synthase (glutamine-hydrolysing) (CBPS_1)
   2 ATP + L-Glutamine + H2O + Bicarbonate => 2 ADP + Carbamoyl phosphate + L-Glutamate + 2 H+ + Phosphate  (cytosol)
   Genes: k141_73_62 and k141_73_63

21. Chorismate synthase (CHORS_1)
   5-O-(1-Carboxyvinyl)-3-phosphoshikimate => Chorismate + Phosphate  (cytosol)
   Genes: k141_50_27

22. Cystathionine gamma-lyase (CYSGL)
   O-Acetyl-L-serine + L-Homocysteine => Acetate + L-Cystathionine + H+  (cytosol)
   Genes: k141_77_181

23. 3-dehydroquinate synthase (DHQS_2)
   2-Dehydro-3-deoxy-D-arabino-heptonate 7-phosphate => 3-Dehydroquinate + Phosphate  (cytosol)
   Genes: k141_50_28

24. Homoserine kinase (HSK_2)
   ATP + L-Homoserine => ADP + O-Phospho-L-homoserine + H+  (cytosol)
   Genes: k141_49_10

25. 3-isopropylmalate dehydrogenase (IPMD_1)
   3-Carboxy-2-hydroxy-4-methylpentanoate + NAD+ => (2S)-2-isopropyl-3-oxosuccinate + H+ + NADH  (cytosol)
   Genes: k141_14_21

26. (2S)-2-isopropyl-3-oxosuccinate decarboxylation (spontaneous) (IPMD2)
   (2S)-2-isopropyl-3-oxosuccinate + H+ => 4-Methyl-2-oxopentanoate + CO2  (cytosol)

27. L-Histidinol NAD oxidoreductase (LHISO)
   L-Histidinol + NAD+ => H+ + L-Histidinal + NADH  (cytosol)
   Genes: k141_0_138

28. L-Histidinal NAD oxidoreductase (LHIST)
   H2O + L-Histidinal + NAD+ => 2 H+ + L-Histidine + NADH  (cytosol)
   Genes: k141_0_138

29. 5-methyltetrahydropteroyltriglutamate methyltransferase (MHPGLUT2)
   S-Adenosyl-L-homocysteine + H+ + 5 Methyltetrahydropteroyltri L glutamate C25H36N8O12 <=> S-Adenosyl-L-methionine + Tetrahydropteroyltri L glutamate C24H34N8O12  (cytosol)
   Genes: k141_11_12

30. Pyridoxal-5-phosphate synthase (PLPS)
   Glyceraldehyde 3-phosphate + L-Glutamine + Alpha-D-Ribose 5-phosphate => L-Glutamate + 3 H2O + H+ + Phosphate + Pyridoxal 5'-phosphate  (cytosol)
   Genes: k141_77_169 and k141_77_170

31. Pyridoxal-5-phosphate synthase (PLPS_1)
   Glyceraldehyde 3-phosphate + L-Glutamine + D-Ribulose 5-phosphate => L-Glutamate + 3 H2O + H+ + Phosphate + Pyridoxal 5'-phosphate  (cytosol)
   Genes: k141_77_170

32. Phosphoribosyl-ATP pyrophosphatase (PRATPP_1)
   H2O + 1-(5-Phosphoribosyl)-ATP => Diphosphate + 1-(5-Phosphoribosyl)-AMP + H+  (cytosol)
   Genes: k141_74_35

33. 2 oxobutanoyl coa phosphotransacetylation (PTAILE)
   2-Methylbutanoyl-CoA + Phosphate => 2 methylbutanoyl p + CoA  (cytosol)
   Genes: k141_40_13

34. 2 methylbutanoyl p acyl kinase (ACKILE)
   2 methylbutanoyl p + ADP => 2 methyl butanoic acid + ATP  (cytosol)
   Genes: k141_40_14

35. Isovaleryl coa phosphotransacetylation (PTALEU)
   Isovaleryl-CoA + Phosphate => CoA + Isovaleryl phosphate  (cytosol)
   Genes: k141_40_13

36. Isovaleryl p acyl kinase (ACKLEU)
   ADP + Isovaleryl phosphate => 3 methylbutanoic acid + ATP  (cytosol)
   Genes: k141_40_14

37. Isobutyryl phosphotransacetylase (PTAVAL)
   Isobutyryl-CoA + Phosphate => CoA + Isobutyryl phosphate  (cytosol)
   Genes: k141_40_13

38. Isobutyryl p acyl kinase (ACKVAL)
   ADP + Isobutyryl phosphate => 2 methylpropanoic acid + ATP  (cytosol)
   Genes: k141_40_14

39. 2 methylpropanoic acid transport H symport (2MPAt6)
   2 methylpropanoic acid [cytosol] + H+ [cytosol] <=> 2 methylpropanoic acid [extracellular space] + H+ [extracellular space]

40. Phospho-threonine phosphatase (PTHRP)
   H2O + L-Threonine O-3-phosphate <=> Phosphate + L-Threonine  (cytosol)
   Genes: k141_12_24

Genes: k141_71_21, k141_40_14, k141_48_39, k141_77_182, k141_50_48, k141_0_89, k141_77_84, k141_34_5, k141_73_62, k141_73_63, k141_50_27, k141_77_181, k141_50_28, k141_49_10, k141_14_21, k141_0_138, k141_11_12, k141_77_86, k141_77_89, k141_77_169, k141_77_170, k141_74_35, k141_40_13, k141_12_24